One subsystem of Path2Models BMID000000140534, a genome-scale metabolic model of Bacillus selenitireducens (strain ATCC 700615 / DSM 15326 / MLS10): 9 reactions and 6 genes.
The model assigns no subsystems; reactions are grouped by the KEGG pathway of their KEGG reaction, so a group may be only a fragment of its pathway. Arrows are two-way because the pipeline did not curate directions.

- CoA + OPC4-3-ketoacyl-CoA <=> acetyl-CoA(4-) + jasmonoyl-CoA in the intracellular. R07899 (EC 2.3.1.16), encoded by Bsel_1141 or MetaCyc_GHLG_1184_MONOMER.
- CoA + OPC6-3-ketoacyl-CoA <=> acetyl-CoA(4-) + OPC4-CoA in the intracellular. R07895 (EC 2.3.1.16), encoded by Bsel_1141 or MetaCyc_GHLG_1184_MONOMER.
- CoA + OPC8-3-ketoacyl-CoA <=> acetyl-CoA(4-) + OPC6-CoA in the intracellular. R07891 (EC 2.3.1.16), encoded by Bsel_1141 or MetaCyc_GHLG_1184_MONOMER.
- H2O + OPC4-trans-2-enoyl-CoA <=> OPC4-3-hydroxyacyl-CoA in the intracellular. R07897 (EC 4.2.1.17, 4.2.1.74), encoded by MetaCyc_GHLG_1456_MONOMER or MetaCyc_GHLG_1704_MONOMER or MetaCyc_GHLG_3312_MONOMER.
- H(+) + NADH(2-) + OPC4-3-ketoacyl-CoA <=> OPC4-3-hydroxyacyl-CoA + NAD(+) in the intracellular. R07898 (EC 1.1.1.211, 1.1.1.35), encoded by MetaCyc_GHLG_1183_MONOMER.
- H(+) + NADH(2-) + OPC8-3-ketoacyl-CoA <=> OPC8-3-hydroxyacyl-CoA + NAD(+) in the intracellular. R07890 (EC 1.1.1.211, 1.1.1.35), encoded by MetaCyc_GHLG_1183_MONOMER.
- H2O + OPC8-trans-2-enoyl-CoA <=> OPC8-3-hydroxyacyl-CoA in the intracellular. R07889 (EC 4.2.1.17, 4.2.1.74), encoded by MetaCyc_GHLG_1456_MONOMER or MetaCyc_GHLG_1704_MONOMER or MetaCyc_GHLG_3312_MONOMER.
- H(+) + NADH(2-) + OPC6-3-ketoacyl-CoA <=> OPC6-3-hydroxyacyl-CoA + NAD(+) in the intracellular. R07894 (EC 1.1.1.211, 1.1.1.35), encoded by MetaCyc_GHLG_1183_MONOMER.
- H2O + OPC6-trans-2-enoyl-CoA <=> OPC6-3-hydroxyacyl-CoA in the intracellular. R07893 (EC 4.2.1.17, 4.2.1.74), encoded by MetaCyc_GHLG_1456_MONOMER or MetaCyc_GHLG_1704_MONOMER or MetaCyc_GHLG_3312_MONOMER.

Genes: Bsel_1141, MetaCyc_GHLG_1184_MONOMER, MetaCyc_GHLG_1456_MONOMER, MetaCyc_GHLG_1704_MONOMER, MetaCyc_GHLG_3312_MONOMER, MetaCyc_GHLG_1183_MONOMER

Subsystem: alpha-Linolenic acid metabolism